Drug metabolism in Bacteroides ovatus 3 8 47FAA (part 1 of 2)
Subsystem of AGORA2 Bacteroides ovatus 3 8 47FAA, a genome-scale metabolic model of Bacteroides ovatus 3 8 47FAA, version 2.01. It holds 359 reactions and 5 genes.

reaction | equation | compartment | EC | gene rule | PMID
1-hydroxy S-ibuprofen beta-glucuronidase | 1-hydroxy S-ibuprofen-glucuronide + H2O => 1-hydroxy S-ibuprofen + D-glucuronate + H+ | cytosol | - | 665954.3.127_56.peg | -
1-hydroxy S-ibuprofen beta-glucuronidase  extracellular, periplasmatic | 1-hydroxy S-ibuprofen-glucuronide + H2O => 1-hydroxy S-ibuprofen + D-glucuronate + H+ | periplasm | - | - | -
1-OH-midazolam-glucuronide beta-glucuronidase | 1-OH-midazolam-glucuronide + H2O => 1-OH-midazolam + D-glucuronate | cytosol | - | 665954.3.127_56.peg | -
1-OH-midazolam-glucuronide beta-glucuronidase  extracellular, periplasmatic | 1-OH-midazolam-glucuronide + H2O => 1-OH-midazolam + D-glucuronate | periplasm | - | - | -
2-hydroxy-atorvastatin-acyl-glucuronide beta-glucuronidase | 2-hydroxy-atorvastatin-acyl-glucuronide + H2O => 2-hydroxy-atorvastatin-acid / ortho-hydroxy-atorvastatin acid + D-glucuronate + H+ | cytosol | - | 665954.3.127_56.peg | -
2-hydroxy-atorvastatin-acyl-glucuronide beta-glucuronidase  extracellular, periplasmatic | 2-hydroxy-atorvastatin-acyl-glucuronide + H2O => 2-hydroxy-atorvastatin-acid / ortho-hydroxy-atorvastatin acid + D-glucuronate + H+ | periplasm | - | - | -
2-hydroxy-atorvastatin-lactone-glucuronide beta-glucuronidase | 2-hydroxy-atorvastatin-lactone-glucuronide + H2O => 2-hydroxy-atorvastatin-lactone / ortho-hydroxy-atorvastatin lactone + D-glucuronate | cytosol | - | 665954.3.127_56.peg | -
2-hydroxy-atorvastatin-lactone-glucuronide beta-glucuronidase  extracellular, periplasmatic | 2-hydroxy-atorvastatin-lactone-glucuronide + H2O => 2-hydroxy-atorvastatin-lactone / ortho-hydroxy-atorvastatin lactone + D-glucuronate | periplasm | - | - | -
2-hydroxy-S-ibuprofen beta-glucuronidase | 2-hydroxy S-ibuprofen-glucuronide + H2O => 2-hydroxy-S-ibuprofen + D-glucuronate + H+ | cytosol | - | 665954.3.127_56.peg | -
2-hydroxy-S-ibuprofen beta-glucuronidase  extracellular, periplasmatic | 2-hydroxy S-ibuprofen-glucuronide + H2O => 2-hydroxy-S-ibuprofen + D-glucuronate + H+ | periplasm | - | - | -
2-Hydroxy Carbamazepine Glucuronide beta-glucuronidase | 2-Hydroxy Carbamazepine Glucuronide + H2O => 2-Hydroxycarbamazepine + D-glucuronate | cytosol | - | 665954.3.127_56.peg | -
2-Hydroxy Carbamazepine Glucuronide beta-glucuronidase  extracellular, periplasmatic | 2-Hydroxy Carbamazepine Glucuronide + H2O => 2-Hydroxycarbamazepine + D-glucuronate | periplasm | - | - | -
2-Hydroxymetronidazole Glucuronide beta-glucuronidase | 2-Hydroxymetronidazole Glucuronide + H2O => 2-Hydroxymetronidazole + D-glucuronate | cytosol | - | 665954.3.127_56.peg | -
2-Hydroxymetronidazole Glucuronide beta-glucuronidase  extracellular, periplasmatic | 2-Hydroxymetronidazole Glucuronide + H2O => 2-Hydroxymetronidazole + D-glucuronate | periplasm | - | - | -
3-hydroxy S-ibuprofen beta-glucuronidase | 3-hydroxy S-ibuprofen-glucuronide + H2O => 3-hydroxy S-ibuprofen + D-glucuronate + H+ | cytosol | - | 665954.3.127_56.peg | -
3-hydroxy S-ibuprofen beta-glucuronidase  extracellular, periplasmatic | 3-hydroxy S-ibuprofen-glucuronide + H2O => 3-hydroxy S-ibuprofen + D-glucuronate + H+ | periplasm | - | - | -
3-Hydroxy Carbamazepine Glucuronide beta-glucuronidase | 3-Hydroxy Carbamazepine Glucuronide + H2O => 3-Hydroxycarbamazepine + D-glucuronate | cytosol | - | 665954.3.127_56.peg | -
3-Hydroxy Carbamazepine Glucuronide beta-glucuronidase  extracellular, periplasmatic | 3-Hydroxy Carbamazepine Glucuronide + H2O => 3-Hydroxycarbamazepine + D-glucuronate | periplasm | - | - | -
3-Hydroxydesloratadine Glucuronide beta-glucuronidase | 3-Hydroxydesloratadine Glucuronide + H2O => 3-Hydroxydesloratadine + D-glucuronate | cytosol | - | 665954.3.127_56.peg | -
3-Hydroxydesloratadine Glucuronide beta-glucuronidase  extracellular, periplasmatic | 3-Hydroxydesloratadine Glucuronide + H2O => 3-Hydroxydesloratadine + D-glucuronate | periplasm | - | - | -
3-Hydroxy N-Desethylamiodarone Glucuronide (3-Hydroxy_MDEA_Glc) (M15) beta-glucuronidase | 3-Hydroxy N-Desethylamiodarone Glucuronide (3-Hydroxy_MDEA_Glc) (M15) + H2O => 3-Hydroxy N-Desethylamiodarone (3-Hydroxy_MDEA) (M8) + D-glucuronate | cytosol | - | 665954.3.127_56.peg | -
3-Hydroxy N-Desethylamiodarone Glucuronide (3-Hydroxy_MDEA_Glc) (M15) beta-glucuronidase  extracellular, periplasmatic | 3-Hydroxy N-Desethylamiodarone Glucuronide (3-Hydroxy_MDEA_Glc) (M15) + H2O => 3-Hydroxy N-Desethylamiodarone (3-Hydroxy_MDEA) (M8) + D-glucuronate | periplasm | - | - | -
3-Hydroxymorphinan O-Glucuronide beta-glucuronidase | 3-Hydroxymorphinan O-Glucuronide + H2O => 3-Hydroxymorphinan + D-glucuronate | cytosol | - | 665954.3.127_56.peg | -
3-Hydroxymorphinan O-Glucuronide beta-glucuronidase  extracellular, periplasmatic | 3-Hydroxymorphinan O-Glucuronide + H2O => 3-Hydroxymorphinan + D-glucuronate | periplasm | - | - | -
4-Dehydroxytempol 1-O-Glucuronide beta-glucuronidase | 4-Dehydroxytempol 1-O-Glucuronide + H2O => 4-Dehydroxytempol + D-glucuronate + H+ | cytosol | - | 665954.3.127_56.peg | -
4-Dehydroxytempol 1-O-Glucuronide beta-glucuronidase  extracellular, periplasmatic | 4-Dehydroxytempol 1-O-Glucuronide + H2O => 4-Dehydroxytempol + D-glucuronate + H+ | periplasm | - | - | -
4-OH-midazolam-glucuronide beta-glucuronidase | 4-OH-midazolam-glucuronide + H2O => 4-OH-midazolam + D-glucuronate | cytosol | - | 665954.3.127_56.peg | -
4-OH-midazolam-glucuronide beta-glucuronidase  extracellular, periplasmatic | 4-OH-midazolam-glucuronide + H2O => 4-OH-midazolam + D-glucuronate | periplasm | - | - | -
4-Hydroxydiclofenac Glucuronide beta-glucuronidase | 4-Hydroxydiclofenac Glucuronide + H2O => 4-Hydroxydiclofenac + D-glucuronate + H+ | cytosol | - | 665954.3.127_56.peg | -
4-Hydroxydiclofenac Glucuronide beta-glucuronidase  extracellular, periplasmatic | 4-Hydroxydiclofenac Glucuronide + H2O => 4-Hydroxydiclofenac + D-glucuronate + H+ | periplasm | - | - | -
4-Hydroxybenzyl Ketoprofen Glucuronide beta-glucuronidase | 4-Hydroxybenzyl Ketoprofen Glucuronide + H2O => 4-Hydroxybenzyl Ketoprofen + D-glucuronate + H+ | cytosol | - | 665954.3.127_56.peg | -
4-Hydroxybenzyl Ketoprofen Glucuronide beta-glucuronidase  extracellular, periplasmatic | 4-Hydroxybenzyl Ketoprofen Glucuronide + H2O => 4-Hydroxybenzyl Ketoprofen + D-glucuronate + H+ | periplasm | - | - | -
4-Hydroxy Levamisole Glucuronide beta-glucuronidase | 4-Hydroxy Levamisole Glucuronide + H2O => 4-Hydroxy Levamisole (M1) + D-glucuronate | cytosol | - | 665954.3.127_56.peg | -
4-Hydroxy Levamisole Glucuronide beta-glucuronidase  extracellular, periplasmatic | 4-Hydroxy Levamisole Glucuronide + H2O => 4-Hydroxy Levamisole (M1) + D-glucuronate | periplasm | - | - | -
4-Hydroxymethamphetamine Glucuronide beta-glucuronidase | 4-Hydroxymethamphetamine Glucuronide + H2O => 4-Hydroxymethamphetamine + D-glucuronate + H+ | cytosol | - | 665954.3.127_56.peg | -
4-Hydroxymethamphetamine Glucuronide beta-glucuronidase  extracellular, periplasmatic | 4-Hydroxymethamphetamine Glucuronide + H2O => 4-Hydroxymethamphetamine + D-glucuronate + H+ | periplasm | - | - | -
4-Hydroxypropranolol Glucuronide beta-glucuronidase | 4-Hydroxypropranolol Glucuronide + H2O => 4-Hydroxypropanolol + D-glucuronate | cytosol | - | 665954.3.127_56.peg | -
4-Hydroxypropranolol Glucuronide beta-glucuronidase  extracellular, periplasmatic | 4-Hydroxypropranolol Glucuronide + H2O => 4-Hydroxypropanolol + D-glucuronate | periplasm | - | - | -
4-Hydroxy Triazolam Glucuronide beta-glucuronidase | 4-Hydroxy Triazolam Glucuronide + H2O => 4-Hydroxytriazolam + D-glucuronate | cytosol | - | 665954.3.127_56.peg | -
4-Hydroxy Triazolam Glucuronide beta-glucuronidase  extracellular, periplasmatic | 4-Hydroxy Triazolam Glucuronide + H2O => 4-Hydroxytriazolam + D-glucuronate | periplasm | - | - | -
4-Hydroxyvoriconazole Glucuronide beta-glucuronidase | 4-Hydroxyvoriconazole Glucuronide + H2O => 4-Hydroxyvoriconazole + D-glucuronate + H+ | cytosol | - | 665954.3.127_56.peg | -
4-Hydroxyvoriconazole Glucuronide beta-glucuronidase  extracellular, periplasmatic | 4-Hydroxyvoriconazole Glucuronide + H2O => 4-Hydroxyvoriconazole + D-glucuronate + H+ | periplasm | - | - | -
5-hydroxy-fluvastatin-glucuronide beta-glucuronidase | 5-hydroxy-fluvastatin-glucuronide + H2O => 5-hydroxy-fluvastatin + D-glucuronate | cytosol | - | 665954.3.127_56.peg | -
5-hydroxy-fluvastatin-glucuronide beta-glucuronidase  extracellular, periplasmatic | 5-hydroxy-fluvastatin-glucuronide + H2O => 5-hydroxy-fluvastatin + D-glucuronate | periplasm | - | - | -
5-Hydroxy-Sulfapyridine-O-Glucuronide beta-glucuronidase | 5-Hydroxy-Sulfapyridine-O-Glucuronide + H2O => 5-Hydroxy-Sulfapyridine + D-glucuronate + H+ | cytosol | - | 665954.3.127_56.peg | -
5-Hydroxy-Sulfapyridine-O-Glucuronide beta-glucuronidase  extracellular, periplasmatic | 5-Hydroxy-Sulfapyridine-O-Glucuronide + H2O => 5-Hydroxy-Sulfapyridine + D-glucuronate + H+ | periplasm | - | - | -
6-beta-OH-gliclazide-glucuronide beta-glucuronidase | 6-beta-OH-gliclazide-glucuronide + H2O => 6-beta-OH-gliclazide + D-glucuronate | cytosol | - | 665954.3.127_56.peg | -
6-beta-OH-gliclazide-glucuronide beta-glucuronidase  extracellular, periplasmatic | 6-beta-OH-gliclazide-glucuronide + H2O => 6-beta-OH-gliclazide + D-glucuronate | periplasm | - | - | -
6-hydroxy-fluvastatin-glucuronide beta-glucuronidase | 6-hydroxy-fluvastatin-glucuronide + H2O => 6-hydroxy-fluvastatin + D-glucuronate | cytosol | - | 665954.3.127_56.peg | -
6-hydroxy-fluvastatin-glucuronide beta-glucuronidase  extracellular, periplasmatic | 6-hydroxy-fluvastatin-glucuronide + H2O => 6-hydroxy-fluvastatin + D-glucuronate | periplasm | - | - | -
7-beta-OH-gliclazide beta-glucuronidase | 7-beta-OH-gliclazide-glucuronide + H2O => 7-beta-OH-gliclazide + D-glucuronate | cytosol | - | 665954.3.127_56.peg | -
7-beta-OH-gliclazide beta-glucuronidase  extracellular, periplasmatic | 7-beta-OH-gliclazide-glucuronide + H2O => 7-beta-OH-gliclazide + D-glucuronate | periplasm | - | - | -
7-hydroxy-Efavirenz Glucuronide beta-glucuronidase | 7-hydroxy-Efavirenz Glucuronide + H2O => 7-hydroxy-Efavirenz + D-glucuronate + H+ | cytosol | - | 665954.3.127_56.peg | -
7-hydroxy-Efavirenz Glucuronide beta-glucuronidase  extracellular, periplasmatic | 7-hydroxy-Efavirenz Glucuronide + H2O => 7-hydroxy-Efavirenz + D-glucuronate + H+ | periplasm | - | - | -
8 14-Dihydroxyefavirenz Glucuronide beta-glucuronidase | 8,14-Dihydroxyefavirenz Glucuronide + H2O => 8,14-Dihydroxyefavirenz + D-glucuronate + H+ | cytosol | - | 665954.3.127_56.peg | -
8 14-Dihydroxyefavirenz Glucuronide beta-glucuronidase  extracellular, periplasmatic | 8,14-Dihydroxyefavirenz Glucuronide + H2O => 8,14-Dihydroxyefavirenz + D-glucuronate + H+ | periplasm | - | - | -
8-hydroxy-Efavirenz Glucuronide beta-glucuronidase | 8-hydroxy-Efavirenz Glucuronide + H2O => 8-hydroxy-Efavirenz + D-glucuronate + H+ | cytosol | - | 665954.3.127_56.peg | -
8-hydroxy-Efavirenz Glucuronide beta-glucuronidase  extracellular, periplasmatic | 8-hydroxy-Efavirenz Glucuronide + H2O => 8-hydroxy-Efavirenz + D-glucuronate + H+ | periplasm | - | - | -
Acetaminophen glucuronide beta-glucuronidase | Acetaminophen glucuronide + H2O => acetaminophen/ paracetamol + D-glucuronate | cytosol | - | 665954.3.127_56.peg | -
Acetaminophen glucuronide beta-glucuronidase  extracellular, periplasmatic | Acetaminophen glucuronide + H2O => acetaminophen/ paracetamol + D-glucuronate | periplasm | - | - | -
Acetaminophen Glucuronide beta-glucuronidase | Acetaminophen Glucuronide + H2O => acetaminophen/ paracetamol + D-glucuronate | cytosol | - | 665954.3.127_56.peg | -
Acetaminophen Glucuronide beta-glucuronidase  extracellular, periplasmatic | Acetaminophen Glucuronide + H2O => acetaminophen/ paracetamol + D-glucuronate | periplasm | - | - | -
Acetyl 4-Aminobenzoylglycine Glucuronide beta-glucuronidase | Acetyl 4-Aminobenzoylglycine Glucuronide + H2O => Acetyl 4-Aminobenzoylglycine + D-glucuronate | cytosol | - | 665954.3.127_56.peg | -
Acetyl 4-Aminobenzoylglycine Glucuronide beta-glucuronidase  extracellular, periplasmatic | Acetyl 4-Aminobenzoylglycine Glucuronide + H2O => Acetyl 4-Aminobenzoylglycine + D-glucuronate | periplasm | - | - | -
Glycerone Phosphate Phosphohydrolase (Fostamatinib), periplasmatic | O2 [periplasm] + R788 (Fostamatinib) [periplasm] => CO2 [periplasm] + H+ [cytosol] + phosphate [cytosol] + R406 [periplasm] | several | - | - | -
4-Hydroxyalprazolam Glucuronide beta-glucuronidase | 4-Hydroxyalprazolam Glucuronide + H2O => 4-Hydroxyalprazolam + D-glucuronate | cytosol | - | 665954.3.127_56.peg | -
4-Hydroxyalprazolam Glucuronide beta-glucuronidase  extracellular, periplasmatic | 4-Hydroxyalprazolam Glucuronide + H2O => 4-Hydroxyalprazolam + D-glucuronate | periplasm | - | - | -
Alpha-Hydroxyalprazolam Glucuronide beta-glucuronidase | Alpha-Hydroxyalprazolam Glucuronide + H2O => Alpha-Hydroxyalprazolam + D-glucuronate | cytosol | - | 665954.3.127_56.peg | -
Alpha-Hydroxyalprazolam Glucuronide beta-glucuronidase  extracellular, periplasmatic | Alpha-Hydroxyalprazolam Glucuronide + H2O => Alpha-Hydroxyalprazolam + D-glucuronate | periplasm | - | - | -
Desmethylalfentanil Glucuronide (AM14 Glucuronide) beta-glucuronidase | Desmethylalfentanil Glucuronide (AM14 Glucuronide) + H2O => Desmethylalfentanil (AM14) + D-glucuronate + H+ | cytosol | - | 665954.3.127_56.peg | -
Desmethylalfentanil Glucuronide (AM14 Glucuronide) beta-glucuronidase  extracellular, periplasmatic | Desmethylalfentanil Glucuronide (AM14 Glucuronide) + H2O => Desmethylalfentanil (AM14) + D-glucuronate + H+ | periplasm | - | - | -
AM1c-glucuronide (cyclosporine) beta-glucuronidase | AM1c-glucuronide (cyclosporine) + H2O => AM1c (cyclosporine) + D-glucuronate | cytosol | - | 665954.3.127_56.peg | -
AM1c-glucuronide (cyclosporine) beta-glucuronidase  extracellular, periplasmatic | AM1c-glucuronide (cyclosporine) + H2O => AM1c (cyclosporine) + D-glucuronate | periplasm | - | - | -
N-(4-Hydroxyphenyl)Propanamide Glucuronide (AM5 Glucuronide) beta-glucuronidase | N-(4-Hydroxyphenyl)Propanamide Glucuronide (AM5 Glucuronide) + H2O => N-(4-Hydroxyphenyl)Propanamide (AM5) + D-glucuronate + H+ | cytosol | - | 665954.3.127_56.peg | -
N-(4-Hydroxyphenyl)Propanamide Glucuronide (AM5 Glucuronide) beta-glucuronidase  extracellular, periplasmatic | N-(4-Hydroxyphenyl)Propanamide Glucuronide (AM5 Glucuronide) + H2O => N-(4-Hydroxyphenyl)Propanamide (AM5) + D-glucuronate + H+ | periplasm | - | - | -
Desmethylnoralfentanil Glucuronide (AM6 Glucuronide) beta-glucuronidase | Desmethylnoralfentanil Glucuronide (AM6 Glucuronide) + H2O => Desmethylnoralfentanil (AM6) + D-glucuronate + H+ | cytosol | - | 665954.3.127_56.peg | -
Desmethylnoralfentanil Glucuronide (AM6 Glucuronide) beta-glucuronidase  extracellular, periplasmatic | Desmethylnoralfentanil Glucuronide (AM6 Glucuronide) + H2O => Desmethylnoralfentanil (AM6) + D-glucuronate + H+ | periplasm | - | - | -
Carboxylamiodarone Glucuronide (M19) beta-glucuronidase | Carboxylamiodarone Glucuronide (M19) + H2O => Carboxylamiodarone (M12) + D-glucuronate + H+ | cytosol | - | 665954.3.127_56.peg | -
Carboxylamiodarone Glucuronide (M19) beta-glucuronidase  extracellular, periplasmatic | Carboxylamiodarone Glucuronide (M19) + H2O => Carboxylamiodarone (M12) + D-glucuronate + H+ | periplasm | - | - | -
Amiodarone Glucuronide (M16) beta-glucuronidase | Amiodarone Glucuronide (M16) + H2O => Amiodarone + D-glucuronate + H+ | cytosol | - | 665954.3.127_56.peg | -
Amiodarone Glucuronide (M16) beta-glucuronidase  extracellular, periplasmatic | Amiodarone Glucuronide (M16) + H2O => Amiodarone + D-glucuronate + H+ | periplasm | - | - | -
Amantadine M6 Glucuronide beta-glucuronidase | Amantadine M6 Glucuronide + H2O => Oxidation Product Of M3 M6 + D-glucuronate | cytosol | - | 665954.3.127_56.peg | -
Amantadine M6 Glucuronide beta-glucuronidase  extracellular, periplasmatic | Amantadine M6 Glucuronide + H2O => Oxidation Product Of M3 M6 + D-glucuronate | periplasm | - | - | -
4-Aminobenzoylglycine Glucuronide beta-glucuronidase | 4-Aminobenzoylglycine Glucuronide + H2O => 4-Aminobenzoylglycine + D-glucuronate | cytosol | - | 665954.3.127_56.peg | -
4-Aminobenzoylglycine Glucuronide beta-glucuronidase  extracellular, periplasmatic | 4-Aminobenzoylglycine Glucuronide + H2O => 4-Aminobenzoylglycine + D-glucuronate | periplasm | - | - | -
atorvastatin-acyl-glucuronide / G2 beta-glucuronidase | atorvastatin-acyl-glucuronide / G2 => atorvastatin-lactone + D-glucuronate | cytosol | - | 665954.3.127_56.peg | -
atorvastatin-acyl-glucuronide / G2 beta-glucuronidase  extracellular, periplasmatic | atorvastatin-acyl-glucuronide / G2 => atorvastatin-lactone + D-glucuronate | periplasm | - | - | -
atorvastatin-ether-glucuronide -G1 beta-glucuronidase | atorvastatin-ether-glucuronide -G1 + 2 H2O => atorvastatin-acid + 2 D-glucuronate | cytosol | - | 665954.3.127_56.peg | -
atorvastatin-ether-glucuronide -G1 beta-glucuronidase  extracellular, periplasmatic | atorvastatin-ether-glucuronide -G1 + 2 H2O => atorvastatin-acid + 2 D-glucuronate | periplasm | - | - | -
atorvastatin-lactone-ether-glucuronide / G3 beta-glucuronidase | atorvastatin-lactone-ether-glucuronide / G3 + H2O => atorvastatin-lactone + D-glucuronate | cytosol | - | 665954.3.127_56.peg | -
atorvastatin-lactone-ether-glucuronide / G3 beta-glucuronidase  extracellular, periplasmatic | atorvastatin-lactone-ether-glucuronide / G3 + H2O => atorvastatin-lactone + D-glucuronate | periplasm | - | - | -
Bis-(P-Hydroxy-Phenyl)-Pyridyl-2-Methane Glucuronide beta-glucuronidase | Bis-(P-Hydroxy-Phenyl)-Pyridyl-2-Methane Glucuronide + H2O => (Bis-(P-Hydroxyphenyl)-Pyridyl-2-Methane + D-glucuronate + H+ | cytosol | - | 665954.3.127_56.peg | -
Bis-(P-Hydroxy-Phenyl)-Pyridyl-2-Methane Glucuronide beta-glucuronidase  extracellular, periplasmatic | Bis-(P-Hydroxy-Phenyl)-Pyridyl-2-Methane Glucuronide + H2O => (Bis-(P-Hydroxyphenyl)-Pyridyl-2-Methane + D-glucuronate + H+ | periplasm | - | - | -
BILR M10 beta-glucuronidase | BILR M10 + H2O => BILR 355 + D-glucuronate + H+ | cytosol | - | 665954.3.127_56.peg | -
BILR M10 beta-glucuronidase  extracellular, periplasmatic | BILR M10 + H2O => BILR 355 + D-glucuronate + H+ | periplasm | - | - | -
BILR M12 beta-glucuronidase | BILR M12 + H2O => BILR M7 + D-glucuronate + H+ | cytosol | - | 665954.3.127_56.peg | -
BILR M12 beta-glucuronidase  extracellular, periplasmatic | BILR M12 + H2O => BILR M7 + D-glucuronate + H+ | periplasm | - | - | -
BILR M15 beta-glucuronidase | BILR M15 + H2O => BILR M14 + D-glucuronate + H+ | cytosol | - | 665954.3.127_56.peg | -
BILR M15 beta-glucuronidase  extracellular, periplasmatic | BILR M15 + H2O => BILR M14 + D-glucuronate + H+ | periplasm | - | - | -
BILR M16 beta-glucuronidase | BILR M16 + H2O => BILR 355 + D-glucuronate + H+ | cytosol | - | 665954.3.127_56.peg | -
BILR M16 beta-glucuronidase  extracellular, periplasmatic | BILR M16 + H2O => BILR 355 + D-glucuronate + H+ | periplasm | - | - | -
Bosentan Glucuronide beta-glucuronidase | Bosentan Glucuronide + H2O => Bosentan + D-glucuronate + H+ | cytosol | - | 665954.3.127_56.peg | -
Bosentan Glucuronide beta-glucuronidase  extracellular, periplasmatic | Bosentan Glucuronide + H2O => Bosentan + D-glucuronate + H+ | periplasm | - | - | -
Benzoic Acid Glucuronide beta-glucuronidase | Benzoic Acid Glucuronide + H2O => benzoate + D-glucuronate + H+ | cytosol | - | 665954.3.127_56.peg | -
Benzoic acid glucuronide beta-glucuronidase  extracellular, periplasmatic | Benzoic Acid Glucuronide + H2O => benzoate + D-glucuronate + H+ | periplasm | - | - | -
S-carboxy ibuprofen beta-glucuronidase | S-carboxy ibuprofen glucuronide + H2O => S-carboxy ibuprofen + D-glucuronate + H+ | cytosol | - | 665954.3.127_56.peg | -
S-carboxy ibuprofen beta-glucuronidase  extracellular, periplasmatic | S-carboxy ibuprofen glucuronide + H2O => S-carboxy ibuprofen + D-glucuronate + H+ | periplasm | - | - | -
Carbamazepine Glucuronide beta-glucuronidase | Carbamazepine Glucuronide + H2O => Carbamazepine + D-glucuronate | cytosol | - | 665954.3.127_56.peg | -
Carbamazepine Glucuronide beta-glucuronidase  extracellular, periplasmatic | Carbamazepine Glucuronide + H2O => Carbamazepine + D-glucuronate | periplasm | - | - | -
CD6168 Glucuronide beta-glucuronidase | CD6168 Glucuronide + H2O => CD6168 + D-glucuronate + 2 H+ | cytosol | - | 665954.3.127_56.peg | -
CD6168 Glucuronide beta-glucuronidase  extracellular, periplasmatic | CD6168 Glucuronide + H2O => CD6168 + D-glucuronate + 2 H+ | periplasm | - | - | -
Chloramphenicol 3-Glucuronide beta-glucuronidase | Chloramphenicol 3-Glucuronide + H2O => Chloramphenicol + D-glucuronate | cytosol | - | 665954.3.127_56.peg | -
Chloramphenicol Microbiota nitroreduction | Chloramphenicol + H+ + NADPH <=> H2O + NADP+ + Nitrosochloramphenicol | cytosol | - | 665954.3.3587.peg or 665954.3.3873.peg | -
Chloramphenicol 3-Glucuronide beta-glucuronidase  extracellular, periplasmatic | Chloramphenicol 3-Glucuronide + H2O => Chloramphenicol + D-glucuronate | periplasm | - | - | -
Carboxycelecoxib Glucuronide beta-glucuronidase | Carboxycelecoxib Glucuronide + H2O => Carboxycelecoxib + D-glucuronate + H+ | cytosol | - | 665954.3.127_56.peg | -
Carboxycelecoxib Glucuronide beta-glucuronidase  extracellular, periplasmatic | Carboxycelecoxib Glucuronide + H2O => Carboxycelecoxib + D-glucuronate + H+ | periplasm | - | - | -
Celecoxib Glucuronide beta-glucuronidase | Celecoxib Glucuronide + H2O => Celecoxib + D-glucuronate | cytosol | - | 665954.3.127_56.peg | -
Celecoxib Glucuronide beta-glucuronidase  extracellular, periplasmatic | Celecoxib Glucuronide + H2O => Celecoxib + D-glucuronate | periplasm | - | - | -
Clopidogrel Acyl-Beta-D-Glucuronide beta-glucuronidase | Clopidogrel Acyl-Beta-D-Glucuronide + H2O => Clopidogrel Carboxylic Acid + D-glucuronate | cytosol | - | 665954.3.127_56.peg | -
Clopidogrel Acyl-Beta-D-Glucuronide beta-glucuronidase  extracellular, periplasmatic | Clopidogrel Acyl-Beta-D-Glucuronide + H2O => Clopidogrel Carboxylic Acid + D-glucuronate | periplasm | - | - | -
cerivastatin-M1-glucuronide beta-glucuronidase | cerivastatin-M1-glucuronide + H2O => cerivastatin-M1 + D-glucuronate | cytosol | - | 665954.3.127_56.peg | -
cerivastatin-M1-glucuronide beta-glucuronidase  extracellular, periplasmatic | cerivastatin-M1-glucuronide + H2O => cerivastatin-M1 + D-glucuronate | periplasm | - | - | -
cerivastatin-M23-glucuronide beta-glucuronidase | cerivastatin-M23-glucuronide + H2O => cerivastatin-M23 + D-glucuronate | cytosol | - | 665954.3.127_56.peg | -
cerivastatin-M23-glucuronide beta-glucuronidase  extracellular, periplasmatic | cerivastatin-M23-glucuronide + H2O => cerivastatin-M23 + D-glucuronate | periplasm | - | - | -
Clonazepam Microbiota nitroreduction | Clonazepam + 3 H+ + 3 NADPH <=> 7-Aminoclonazepam + 2 H2O + 3 NADP+ | cytosol | - | 665954.3.3587.peg or 665954.3.3873.peg | -
Deaminated Amiodarone Glucuronide (M14) beta-glucuronidase | Deaminated Amiodarone Glucuronide (M14) + H2O => Deaminated Amiodarone (M5) + D-glucuronate | cytosol | - | 665954.3.127_56.peg | -
Deaminated Amiodarone Glucuronide (M14) beta-glucuronidase  extracellular, periplasmatic | Deaminated Amiodarone Glucuronide (M14) + H2O => Deaminated Amiodarone (M5) + D-glucuronate | periplasm | - | - | -
Diclofenac Acyl Glucuronide beta-glucuronidase | Diclofenac Acyl Glucuronide + H2O => Diclofenac + D-glucuronate + H+ | cytosol | - | 665954.3.127_56.peg | -
Diclofenac Acyl Glucuronide beta-glucuronidase  extracellular, periplasmatic | Diclofenac Acyl Glucuronide + H2O => Diclofenac + D-glucuronate + H+ | periplasm | - | - | -
Di-N-Desethylamiodarone Glucuronide Conjugate (DDEA_Glc) beta-glucuronidase | Di-N-Desethylamiodarone Glucuronide Conjugate (DDEA_Glc) + H2O => Di-N-Desethylamiodarone (DDEA) + D-glucuronate | cytosol | - | 665954.3.127_56.peg | -
Di-N-Desethylamiodarone Glucuronide Conjugate (DDEA_Glc) beta-glucuronidase  extracellular, periplasmatic | Di-N-Desethylamiodarone Glucuronide Conjugate (DDEA_Glc) + H2O => Di-N-Desethylamiodarone (DDEA) + D-glucuronate | periplasm | - | - | -
Desmethylastemozole Glucuronide beta-glucuronidase | Desmethylastemozole Glucuronide + H2O => Desmethylastemizole + D-glucuronate | cytosol | - | 665954.3.127_56.peg | -
Desmethylastemozole Glucuronide beta-glucuronidase  extracellular, periplasmatic | Desmethylastemozole Glucuronide + H2O => Desmethylastemizole + D-glucuronate | periplasm | - | - | -
Cytidine Deaminase (Gemcitabine) | Gemcitabine + H2O + H+ => 2,2-Difluorodeoxyuridine + Ammonium | cytosol | - | 665954.3.1981.peg | -
Digoxin 16-Glucuronide beta-glucuronidase | Digoxin 16-Glucuronide + H2O => Digoxin + D-glucuronate + H+ | cytosol | - | 665954.3.127_56.peg | -
Digoxin 16-Glucuronide beta-glucuronidase  extracellular, periplasmatic | Digoxin 16-Glucuronide + H2O => Digoxin + D-glucuronate + H+ | periplasm | - | - | -
Deleobuvir Glucuronide beta-glucuronidase | Deleobuvir Glucuronide + H2O => Deleobuvir + D-glucuronate + 2 H+ | cytosol | - | 665954.3.127_56.peg | -
Deleobuvir Glucuronide beta-glucuronidase  extracellular, periplasmatic | Deleobuvir Glucuronide + H2O => Deleobuvir + D-glucuronate + 2 H+ | periplasm | - | - | -
Donepezil Metabolite M11 beta-glucuronidase | Donepezil Metabolite M11 + H2O => 6-O-Desmethyldonepezil + D-glucuronate | cytosol | - | 665954.3.127_56.peg | -
Donepezil Metabolite M11 beta-glucuronidase  extracellular, periplasmatic | Donepezil Metabolite M11 + H2O => 6-O-Desmethyldonepezil + D-glucuronate | periplasm | - | - | -
Donepezil Metabolite M12 beta-glucuronidase | Donepezil Metabolite M12 + H2O => 5-O-Desmethyl Donepezil + D-glucuronate | cytosol | - | 665954.3.127_56.peg | -
Donepezil Metabolite M12 beta-glucuronidase  extracellular, periplasmatic | Donepezil Metabolite M12 + H2O => 5-O-Desmethyl Donepezil + D-glucuronate | periplasm | - | - | -
Donepezil Metabolite M13 beta-glucuronidase | Donepezil Metabolite M13 + H2O => Donepezil Metabolite M9 + D-glucuronate | cytosol | - | 665954.3.127_56.peg | -
Donepezil Metabolite M13 beta-glucuronidase  extracellular, periplasmatic | Donepezil Metabolite M13 + H2O => Donepezil Metabolite M9 + D-glucuronate | periplasm | - | - | -
Donepezil Metabolite M14 beta-glucuronidase | Donepezil Metabolite M14 + H2O => Donepezil Metabolite M9 + D-glucuronate | cytosol | - | 665954.3.127_56.peg | -
Donepezil Metabolite M14 beta-glucuronidase  extracellular, periplasmatic | Donepezil Metabolite M14 + H2O => Donepezil Metabolite M9 + D-glucuronate | periplasm | - | - | -
Etravarine Dihydroxylated Glucuronide beta-glucuronidase | Etravarine Dihydroxylated Glucuronide + H2O => Etravarine Dihydroxylated (M4, M5, M6) + D-glucuronate + H+ | cytosol | - | 665954.3.127_56.peg | -
Etravarine Dihydroxylated Glucuronide beta-glucuronidase  extracellular, periplasmatic | Etravarine Dihydroxylated Glucuronide + H2O => Etravarine Dihydroxylated (M4, M5, M6) + D-glucuronate + H+ | periplasm | - | - | -
Dihydroxyvoriconazole Glucuronide beta-glucuronidase | Dihydroxyvoriconazole Glucuronide + H2O => Dihydroxyvoriconazole + D-glucuronate + H+ | cytosol | - | 665954.3.127_56.peg | -
Dihydroxyvoriconazole Glucuronide beta-glucuronidase  extracellular, periplasmatic | Dihydroxyvoriconazole Glucuronide + H2O => Dihydroxyvoriconazole + D-glucuronate + H+ | periplasm | - | - | -
Dextrorphan O-Glucuronide beta-glucuronidase | Dextrorphan O-Glucuronide + H2O => Dextrorphan + D-glucuronate + H+ | cytosol | - | 665954.3.127_56.peg | -
Dextrorphan O-Glucuronide beta-glucuronidase  extracellular, periplasmatic | Dextrorphan O-Glucuronide + H2O => Dextrorphan + D-glucuronate + H+ | periplasm | - | - | -
Efavirenz Glucuronide beta-glucuronidase | Efavirenz Glucuronide + H2O => Efavirenz + D-glucuronate + H+ | cytosol | - | 665954.3.127_56.peg | -
Efavirenz Glucuronide beta-glucuronidase  extracellular, periplasmatic | Efavirenz Glucuronide + H2O => Efavirenz + D-glucuronate + H+ | periplasm | - | - | -
Eltrombopag Glucuronide (M2) beta-glucuronidase | Eltrombopag Glucuronide (M2) + H2O => Eltrombopag + D-glucuronate + H+ | cytosol | - | 665954.3.127_56.peg | -
Eltrombopag Glucuronide (M2) beta-glucuronidase  extracellular, periplasmatic | Eltrombopag Glucuronide (M2) + H2O => Eltrombopag + D-glucuronate + H+ | periplasm | - | - | -
Eltrombopag M4 (Glucuronide Conjugate) beta-glucuronidase | Eltrombopag M4 (Glucuronide Conjugate) + H2O => D-glucuronate + H+ + Sb_Y (Intermediate Of M4) | cytosol | - | 665954.3.127_56.peg | -
Eltrombopag M4 (Glucuronide Conjugate) beta-glucuronidase  extracellular, periplasmatic | Eltrombopag M4 (Glucuronide Conjugate) + H2O => D-glucuronate + H+ + Sb_Y (Intermediate Of M4) | periplasm | - | - | -
Estradiol-17-glucuronide beta-glucuronidase | 17beta-estradiol 3-glucosiduronic acid + H2O => Estradiol c + D-glucuronate + H+ | cytosol | - | 665954.3.127_56.peg | -
Estradiol-17-glucuronide beta-glucuronidase  extracellular, periplasmatic | 17beta-estradiol 3-glucosiduronic acid + H2O => Estradiol c + D-glucuronate + H+ | periplasm | - | - | -
Estriol-16-glucuronide beta-glucuronidase | 16-Glucuronide-estriol + H2O => Estriol c + D-glucuronate + H+ | cytosol | - | 665954.3.127_56.peg | -
Estriol-16-glucuronide beta-glucuronidase  extracellular, periplasmatic | 16-Glucuronide-estriol + H2O => Estriol c + D-glucuronate + H+ | periplasm | - | - | -
Estrone-3-glucuronide beta-glucuronidase | estrone 3-glucosiduronic acid + H2O => Estrone cytosol + D-glucuronate + H+ | cytosol | - | 665954.3.127_56.peg | -
Estrone-3-glucuronide beta-glucuronidase  extracellular, periplasmatic | estrone 3-glucosiduronic acid + H2O => Estrone cytosol + D-glucuronate + H+ | periplasm | - | - | -
Ezetimibe Glucuronide beta-glucuronidase | Ezetimibe Glucuronide + H2O => Ezetimibe + D-glucuronate | cytosol | - | 665954.3.127_56.peg | -
Ezetimibe Glucuronide beta-glucuronidase  extracellular, periplasmatic | Ezetimibe Glucuronide + H2O => Ezetimibe + D-glucuronate | periplasm | - | - | -
fluvstatin-glucuronide beta-glucuronidase | fluvstatin-glucuronide + H2O => fluvastatin + D-glucuronate | cytosol | - | 665954.3.127_56.peg | -
fluvstatin-glucuronide beta-glucuronidase  extracellular, periplasmatic | fluvstatin-glucuronide + H2O => fluvastatin + D-glucuronate | periplasm | - | - | -
des-isopropyl-dihydro-fluvastatin-tetranor-glucuronide beta-glucuronidase | des-isopropyl-dihydro-fluvastatin-tetranor-glucuronide + H2O => des-isopropyl-dihydro-fluvastatin-tetranor + D-glucuronate | cytosol | - | 665954.3.127_56.peg | -
des-isopropyl-dihydro-fluvastatin-tetranor-glucuronide beta-glucuronidase  extracellular, periplasmatic | des-isopropyl-dihydro-fluvastatin-tetranor-glucuronide + H2O => des-isopropyl-dihydro-fluvastatin-tetranor + D-glucuronate | periplasm | - | - | -
B-Galactosidase (Lactulose), Extracellular, periplasmatic | H2O + Lactulose => D-Fructose + D-Galactose | periplasm | - | - | -
Glycocholate hydrolysis by bile salt hydrolase (EC 3.5.1.24), periplasmatic | glycocholate + H2O => Cholate + Glycine + H+ | periplasm | - | - | -
Beta-glucuronidase, heparin degradation, periplasmatic | H2O + Heparan sulfate degradation product 12 => D-glucuronate + Heparan sulfate degradation product 13 | periplasm | - | - | -
Galantamine Glucuronide beta-glucuronidase | Galantamine Glucuronide + H2O => D-glucuronate + Galantamine | cytosol | - | 665954.3.127_56.peg | -
Galantamine Glucuronide beta-glucuronidase  extracellular, periplasmatic | Galantamine Glucuronide + H2O => D-glucuronate + Galantamine | periplasm | - | - | -
Gemfibrozil 1-O-Beta-Glucuronide beta-glucuronidase | Gemfibrozil 1-O-Beta-Glucuronide + H2O => D-glucuronate + Gemfibrozil + H+ | cytosol | - | 665954.3.127_56.peg | -
Gemfibrozil 1-O-Beta-Glucuronide beta-glucuronidase  extracellular, periplasmatic | Gemfibrozil 1-O-Beta-Glucuronide + H2O => D-glucuronate + Gemfibrozil + H+ | periplasm | - | - | -
M3 Glucuronide beta-glucuronidase | M3 Glucuronide + H2O => D-glucuronate + Gemfibrozil M3 (Benzoic Acid Metabolite) + H+ | cytosol | - | 665954.3.127_56.peg | -
M3 Glucuronide beta-glucuronidase  extracellular, periplasmatic | M3 Glucuronide + H2O => D-glucuronate + Gemfibrozil M3 (Benzoic Acid Metabolite) + H+ | periplasm | - | - | -
M2 Glucuronide beta-glucuronidase | M2 Glucuronide + H2O => D-glucuronate + Gemfibrozil M2 (Benzyl Alcohol Metabolite) + H+ | cytosol | - | 665954.3.127_56.peg | -
M2 Glucuronide beta-glucuronidase  extracellular, periplasmatic | M2 Glucuronide + H2O => D-glucuronate + Gemfibrozil M2 (Benzyl Alcohol Metabolite) + H+ | periplasm | - | - | -
M1 Glucuronide beta-glucuronidase | M1 Glucuronide + H2O => D-glucuronate + Gemfibrozil M1 (4-Ring Hydroxylated Metabolite) + H+ | cytosol | - | 665954.3.127_56.peg | -
M1 Glucuronide beta-glucuronidase  extracellular, periplasmatic | M1 Glucuronide + H2O => D-glucuronate + Gemfibrozil M1 (4-Ring Hydroxylated Metabolite) + H+ | periplasm | - | - | -